A KEGG organism pathway
Organism: Rhodococcus sp. NJ-530 (Prokaryotes > Bacteria > Actinomycetota > Rhodococcus)
Projected from a reference pathway through KEGG orthologs, so not all of it need apply to this organism.
Only part of this genome's gene assignments is listed here.

Genes
* cysE (EHW12_05170): serine O-acetyltransferase [K00640; EC 2.3.1.30]
* EHW12_19365: undecaprenyl/decaprenyl-phosphate alpha-N-acetylglucosaminyl 1-phosphate transferase [K02851; EC 2.7.8.33, 2.7.8.35]

Name of this pathway: Exopolysaccharide biosynthesis - Rhodococcus sp. NJ-530
KEGG pathway rhon00543
Class: Metabolism > Glycan biosynthesis and metabolism
